One subsystem of ecoli_k12_genome (kshitijtandon/fisabio-gapseq-workshop), a genome-scale metabolic model of an organism or community that the file does not name: 31 reactions and 22 genes.

reaction | equation | compartment | EC | gene rule | PMID
ATP phosphohydrolase (protein-secreting) | H2O + ATP -> Phosphate + H+ + ADP | cytosol | 7.1.2.2, 3.6.3.14 | (NP_414796.2 or NP_415376.4 or NP_415644.1 or NP_416917.1) and (NP_414982.1 or NP_414983.1 or NP_415434.1 or NP_418190.1 or NP_418194.1) and NP_415284.1 and (NP_415286.1 or NP_418181.1) and NP_415406.1 and NP_415407.1 and NP_418187.1 and NP_418188.1 and NP_418189.1 and NP_418191.1 | -
UTP phosphohydrolase | H2O + UTP -> Phosphate + H+ + UDP | cytosol | 3.6.1.15 | - | -
Adenosine 5'-monophosphate phosphohydrolase | H2O + AMP -> Phosphate + Adenosine | cytosol | 3.1.3.5 | NP_415013.1 or NP_415201.1 or NP_417224.1 | -
GTP phosphohydrolase (vesicle-releasing) | H2O + GTP -> Phosphate + H+ + GDP | cytosol | 3.6.1.15 | - | -
Cytidine-5'-monophosphate phosphohydrolase | H2O + CMP -> Phosphate + Cytidine | cytosol | 3.1.3.5 | NP_415013.1 or NP_415201.1 or NP_417224.1 | -
UTP:ammonia ligase(ADP-forming) | NH3 + ATP + UTP -> Phosphate + 2 H+ + ADP + CTP | cytosol | 6.3.4.2 | NP_417260.1 | -
CTP phosphohydrolase | H2O + CTP -> Phosphate + H+ + CDP | cytosol | 3.6.1.15 | - | -
UTP:L-glutamine amido-ligase (ADP-forming) | H2O + ATP + L-Glutamine + UTP -> Phosphate + 2 H+ + ADP + L-Glutamate + CTP | cytosol | 6.3.4.2 | NP_417260.1 | -
Thiamin diphosphate phosphohydrolase | H2O + TPP -> Phosphate + 2 H+ + Thiamine phosphate | cytosol | 3.6.1.15 | - | -
ITP phosphohydrolase | H2O + ITP -> Phosphate + H+ + IDP | cytosol | 3.6.1.15 | - | -
Uridine 5'-monophosphate phosphohydrolase | H2O + UMP -> Phosphate + Uridine | cytosol | 3.1.3.5 | NP_415013.1 or NP_415201.1 or NP_417224.1 | -
Inosine 5'-monophosphate phosphohydrolase | H2O + IMP -> Phosphate + Inosine | cytosol | 3.1.3.5 | NP_415013.1 or NP_415201.1 or NP_417224.1 | -
Guanosine 5'-monophosphate phosphohydrolase | H2O + GMP -> Phosphate + Guanosine | cytosol | 3.1.3.5 | NP_415013.1 or NP_415201.1 or NP_417224.1 | -
Thymidylate 5'-phosphohydrolase | H2O + dTMP -> Phosphate + Thymidine | cytosol | 3.1.3.5 | NP_415013.1 or NP_415201.1 or NP_417224.1 | -
2'-Deoxycytidine 5'-monophosphate phosphohydrolase | H2O + dCMP -> Phosphate + Deoxycytidine | cytosol | 3.1.3.5 | NP_415013.1 or NP_415201.1 or NP_417224.1 | -
2'-Deoxyguanosine 5'-monophosphate phosphohydrolase | H2O + dGMP -> Phosphate + Deoxyguanosine | cytosol | 3.1.3.5 | NP_415013.1 or NP_415201.1 or NP_417224.1 | -
2'-Deoxyadenosine 5'-monophosphate phosphohydrolase | H2O + dAMP -> Phosphate + Deoxyadenosine | cytosol | 3.1.3.5 | NP_415013.1 or NP_415201.1 or NP_417224.1 | -
2'-Deoxyuridine 5'-monophosphate phosphohydrolase | H2O + dUMP -> Phosphate + Deoxyuridine | cytosol | 3.1.3.5 | NP_415013.1 or NP_415201.1 or NP_417224.1 | -
NTP phosphohydrolase | H2O + NTP -> Phosphate + H+ + NDP | cytosol | 3.6.1.15 | - | -
Nicotinamide ribonucleotide phosphohydrolase | H2O + Nicotinamide ribonucleotide -> Phosphate + N-Ribosylnicotinamide | cytosol | 3.1.3.5 | NP_415013.1 or NP_415201.1 or NP_417224.1 | -
dUTP nucleotidohydrolase | H2O + dUTP -> Phosphate + H+ + dUDP | cytosol | 3.6.1.15 | - | -
Xanthosine 5'-phosphate phosphohydrolase | H2O + XMP -> Phosphate + Xanthosine | cytosol | 3.1.3.5 | NP_415013.1 or NP_415201.1 or NP_417224.1 | -
Nicotinate D-ribonucleotide phosphohydrolase | H2O + Nicotinate ribonucleotide -> Phosphate + Nicotinate D-ribonucleoside | cytosol | 3.1.3.5 | NP_415013.1 or NP_415201.1 or NP_417224.1 | -
5'-ribonucleotide phosphohydrolase | H2O + 5'-Ribonucleotide -> Phosphate + H+ + Ribonucleoside | cytosol | 3.1.3.5 | NP_415013.1 or NP_415201.1 or NP_417224.1 | -
5'-nucleotidase (dIMP) | H2O + dIMP -> Phosphate + Deoxyinosine | cytosol | 3.1.3.5 | NP_415013.1 or NP_415201.1 or NP_417224.1 | -
nucleoside-triphosphatase (dITP) | H2O + dITP -> Phosphate + H+ + dIDP | cytosol | 3.6.1.15 | - | -
nucleoside-triphosphatase (XTP) | H2O + XTP -> Phosphate + H+ + XDP | cytosol | 3.6.1.15 | - | -
nucleoside triphosphate phosphohydrolase | H2O + dGTP -> Phosphate + H+ + dGDP | cytosol | 3.6.1.15 | - | -
nucleoside triphosphate phosphohydrolase | H2O + dATP -> Phosphate + H+ + dADP | cytosol | 3.6.1.15 | - | -
nucleoside triphosphate phosphohydrolase | H2O + dCTP -> Phosphate + H+ + dCDP | cytosol | 3.6.1.15 | - | -
NUCLEOSIDE-TRIPHOSPHATASE-RXN | H2O + TTP -> Phosphate + H+ + dTDP | cytosol | 3.6.1.15 | - | -

Genes: NP_414796.2, NP_415376.4, NP_415644.1, NP_416917.1, NP_414982.1, NP_414983.1, NP_415434.1, NP_418190.1, NP_418194.1, NP_415284.1, NP_415286.1, NP_418181.1, NP_415406.1, NP_415407.1, NP_418187.1, NP_418188.1, NP_418189.1, NP_418191.1, NP_415013.1, NP_415201.1, NP_417224.1, NP_417260.1

Subsystem: UTP and CTP dephosphorylation I